A KEGG organism pathway
Organism: Lacticaseibacillus parahuelsenbergensis (Prokaryotes > Bacteria > Bacilli > Lacticaseibacillus)
The steps and any description are KEGG's general ones. This genome's genes are matched to them by orthology.
Only part of this genome's gene assignments is listed here.

## Reaction sequence 1 (genes listed for only part of it)
1) alpha-D-Glucose => alpha-D-Glucose 6-phosphate. Reaction R01786 or R02189 or R09085.
2) alpha-D-Glucose 6-phosphate <=> D-Fructose 6-phosphate (R13199, EC 5.3.1.9). Catalysed by glucose-6-phosphate isomerase: LACPH_001050.
3) D-Fructose 6-phosphate => D-Fructose 1,6-bisphosphate. ATP + D-Fructose 6-phosphate <=> ADP + D-Fructose 1,6-bisphosphate (R00756, EC 2.7.1.11). Catalysed by 6-phosphofructokinase 1: pfkA (LACPH_001266).
4) D-Fructose 1,6-bisphosphate <=> Glycerone phosphate + D-Glyceraldehyde 3-phosphate (R01068, EC 4.1.2.13). Catalysed by fructose-bisphosphate aldolase, class II: LACPH_000346.
5) Glycerone phosphate <=> D-Glyceraldehyde 3-phosphate. Reaction R01015.
6) D-Glyceraldehyde 3-phosphate <=> 3-Phospho-D-glyceroyl phosphate. D-Glyceraldehyde 3-phosphate + Orthophosphate + NAD+ <=> 3-Phospho-D-glyceroyl phosphate + NADH + H+ (R01061, EC 1.2.1.12). Catalysed by glyceraldehyde 3-phosphate dehydrogenase (phosphorylating): gap (LACPH_000890).
7) 3-Phospho-D-glyceroyl phosphate <=> 3-Phospho-D-glycerate. Reaction R01512.
8) 3-Phospho-D-glycerate <=> 2-Phospho-D-glycerate. 2-Phospho-D-glycerate <=> 3-Phospho-D-glycerate (R01518, EC 5.4.2.11). Catalysed by 2,3-bisphosphoglycerate-dependent phosphoglycerate mutase: LACPH_001956.
9) 2-Phospho-D-glycerate <=> Phosphoenolpyruvate. 2-Phospho-D-glycerate <=> Phosphoenolpyruvate + H2O (R00658, EC 4.2.1.11). Catalysed by enolase 1/2/3: eno (LACPH_000893).
10) Phosphoenolpyruvate => Pyruvate. ATP + Pyruvate <=> ADP + Phosphoenolpyruvate (R00200, EC 2.7.1.40). Catalysed by pyruvate kinase: pyk (LACPH_001267).

## Reaction sequence 2
1) D-Ribulose 5-phosphate + Formaldehyde <=> D-arabino-Hex-3-ulose 6-phosphate (R05338, EC 4.1.2.43). Catalysed by 3-hexulose-6-phosphate synthase: LACPH_002725.
2) D-arabino-Hex-3-ulose 6-phosphate <=> D-Fructose 6-phosphate (R05339, EC 5.3.1.27). Catalysed by 6-phospho-3-hexuloisomerase: hxlB (LACPH_002726).
3) D-Fructose 6-phosphate => D-Fructose 1,6-bisphosphate. Reaction R00756 (pfkA), as in step 3 of reaction sequence 1.
4) D-Fructose 1,6-bisphosphate <=> D-Glyceraldehyde 3-phosphate. Reaction R01068 (LACPH_000346), as in step 4 of reaction sequence 1.

## Reaction sequence 3 (genes listed for only part of it)
1) beta-D-Glucose 6-phosphate => D-Glucono-1,5-lactone 6-phosphate. beta-D-Glucose 6-phosphate + NADP+ <=> D-Glucono-1,5-lactone 6-phosphate + NADPH + H+ (R02736, EC 1.1.1.363, 1.1.1.49). Catalysed by glucose-6-phosphate 1-dehydrogenase: zwf (LACPH_000255), zwf (LACPH_000707). Alternatively: beta-D-Glucose 6-phosphate + NAD+ <=> D-Glucono-1,5-lactone 6-phosphate + NADH + H+ (R10907, EC 1.1.1.363). Catalysed by glucose-6-phosphate 1-dehydrogenase: zwf.
2) D-Glucono-1,5-lactone 6-phosphate => 6-Phospho-D-gluconate. Reaction R02035.
3) 6-Phospho-D-gluconate => D-Ribulose 5-phosphate. 6-Phospho-D-gluconate + NADP+ <=> D-Ribulose 5-phosphate + CO2 + NADPH + H+ (R01528, EC 1.1.1.44). Catalysed by 6-phosphogluconate dehydrogenase: gnd (LACPH_000237), gndA (LACPH_001560). Alternatively: 6-Phospho-D-gluconate + NAD+ <=> D-Ribulose 5-phosphate + CO2 + NADH + H+ (R10221, EC 1.1.1.343). Catalysed by 6-phosphogluconate dehydrogenase: gnd, gndA.
4) D-Ribulose 5-phosphate <=> D-Xylulose 5-phosphate (R01529, EC 5.1.3.1). Catalysed by ribulose-phosphate 3-epimerase: rpe (LACPH_001500), rpe (LACPH_002647).
5) From the product of step 3: D-Ribulose 5-phosphate <=> D-Ribose 5-phosphate. D-Ribose 5-phosphate <=> D-Ribulose 5-phosphate (R01056, EC 5.3.1.6). Catalysed by ribose 5-phosphate isomerase A: rpiA (LACPH_002576).
6) D-Ribose 5-phosphate + D-Xylulose 5-phosphate <=> Sedoheptulose 7-phosphate + D-Glyceraldehyde 3-phosphate. Reaction R01641.
7) Sedoheptulose 7-phosphate + D-Glyceraldehyde 3-phosphate <=> D-Erythrose 4-phosphate + D-Fructose 6-phosphate. Reaction R08575.
8) D-Erythrose 4-phosphate + D-Xylulose 5-phosphate <=> D-Fructose 6-phosphate + D-Glyceraldehyde 3-phosphate. Reaction R01067.
9) D-Fructose 6-phosphate <=> alpha-D-Glucose 6-phosphate. Reaction R13199 (LACPH_001050), as in step 2 of reaction sequence 1.
10) alpha-D-Glucose 6-phosphate <=> beta-D-Glucose 6-phosphate (R02739, EC 5.3.1.9). Catalysed by glucose-6-phosphate isomerase: LACPH_001050.

## Further reactions
  Acetyl-CoA => Malonyl-CoA. ATP + Acetyl-CoA + HCO3- <=> ADP + Orthophosphate + Malonyl-CoA (R00742, EC 6.4.1.2). Catalysed by acetyl-CoA carboxylase carboxyl transferase subunit beta: accD (LACPH_001931); acetyl-CoA carboxylase biotin carboxyl carrier protein: accB (LACPH_001934).
  D-Erythrose 4-phosphate + Glycerone phosphate => Sedoheptulose 1,7-bisphosphate. Sedoheptulose 1,7-bisphosphate <=> Glycerone phosphate + D-Erythrose 4-phosphate (R01829, EC 4.1.2.13). Catalysed by fructose-bisphosphate aldolase, class II: LACPH_000346.
  Pyruvate => Phosphoenolpyruvate. ATP + Pyruvate + Orthophosphate <=> AMP + Phosphoenolpyruvate + Diphosphate (R00206, EC 2.7.9.1). Catalysed by pyruvate, orthophosphate dikinase: ppdK (LACPH_002183).
  Glycine => L-Serine. 5,10-Methylenetetrahydrofolate + Glycine + H2O <=> Tetrahydrofolate + L-Serine (R00945, EC 2.1.2.1). Catalysed by glycine hydroxymethyltransferase: glyA (LACPH_001083).
  Glycine => Ammonia. Glycine + Tetrahydrofolate + NAD+ <=> 5,10-Methylenetetrahydrofolate + Ammonia + CO2 + NADH + H+ (R01221, EC 1.4.1.27). Catalysed by dihydrolipoyl dehydrogenase: lpdA (LACPH_001218).
  Acetyl phosphate <=> Acetyl-CoA. Acetyl-CoA + Orthophosphate <=> CoA + Acetyl phosphate (R00230, EC 2.3.1.8). Catalysed by phosphate acetyltransferase: pta (LACPH_000914).
  10-Formyltetrahydrofolate => 5,10-Methenyltetrahydrofolate. 5,10-Methenyltetrahydrofolate + H2O <=> 10-Formyltetrahydrofolate + H+ (R01655, EC 3.5.4.9). Catalysed by methylenetetrahydrofolate dehydrogenase (NADP+) / methenyltetrahydrofolate cyclohydrolase: folD (LACPH_001519).
  5,10-Methenyltetrahydrofolate => 5,10-Methylenetetrahydrofolate. 5,10-Methylenetetrahydrofolate + NADP+ <=> 5,10-Methenyltetrahydrofolate + NADPH (R01220, EC 1.5.1.5). Catalysed by methylenetetrahydrofolate dehydrogenase (NADP+) / methenyltetrahydrofolate cyclohydrolase: folD.
  5,10-Methylenetetrahydrofolate => 5-Methyltetrahydrofolate. 5-Methyltetrahydrofolate + NAD+ <=> 5,10-Methylenetetrahydrofolate + NADH + H+ (R07168, EC 1.5.1.54). Catalysed by methylenetetrahydrofolate reductase (NADH): metF (LACPH_000551).
  Dihydrolipoylprotein => Lipoylprotein. Dihydrolipoylprotein + NAD+ <=> Lipoylprotein + NADH + H+ (R03815, EC 1.8.1.4). Catalysed by dihydrolipoyl dehydrogenase: lpdA.
  O-Acetyl-L-serine + Hydrogen sulfide => L-Cysteine. O-Acetyl-L-serine + Hydrogen sulfide <=> L-Cysteine + Acetate (R00897, EC 2.5.1.47). Catalysed by cysteine synthase: cysK (LACPH_000472).
  Pyruvate => Acetyl-CoA. Pyruvate + CoA + NAD+ <=> Acetyl-CoA + CO2 + NADH + H+ (R00209, EC 1.2.1.104). Catalysed by pyruvate dehydrogenase E1 component subunit alpha: pdhA (LACPH_001215); dihydrolipoyl dehydrogenase: lpdA.
  2-Oxoglutarate => Succinyl-CoA. 2-Oxoglutarate + CoA + NAD+ <=> Succinyl-CoA + CO2 + NADH + H+ (R08549, EC 1.2.1.105). Catalysed by dihydrolipoyl dehydrogenase: lpdA.
  alpha-D-Glucose 6-phosphate <=> beta-D-Fructose 6-phosphate (R02740, EC 5.3.1.9). Catalysed by glucose-6-phosphate isomerase: LACPH_001050.
  L-Serine => Ammonia + Pyruvate. L-Serine <=> Pyruvate + Ammonia (R00220, EC 4.3.1.17, 4.3.1.19). Catalysed by L-serine dehydratase: sdaAB (LACPH_001120), sdaAA (LACPH_001121); threonine dehydratase: tdcB (LACPH_002001).
  D-Gluconic acid => 6-Phospho-D-gluconate. ATP + D-Gluconic acid <=> ADP + 6-Phospho-D-gluconate (R01737, EC 2.7.1.12). Catalysed by gluconokinase: gntK (LACPH_000238).

This pathway is Carbon metabolism - Lacticaseibacillus parahuelsenbergensis.
KEGG pathway lpah01200
Class: Pathway map

Carbon metabolism is the most basic aspect of life. This map presents an overall view of central carbon metabolism, where the number of carbons is shown for each compound denoted by a circle, excluding a cofactor (CoA, CoM, THF, or THMPT) that is replaced by an asterisk. The map contains carbon utilization pathways of glycolysis (map00010), pentose phosphate pathway (map00030), and citrate cycle (map00020), and six known carbon fixation pathways (map00710 and map00720) as well as some pathways of methane metabolism (map00680). The six carbon fixation pathways are: (1) reductive pentose phosphate cycle (Calvin cycle) in plants and cyanobacteria that perform oxygenic photosynthesis, (2) reductive citrate cycle in photosynthetic green sulfur bacteria and some chemolithoautotrophs, (3) 3-hydroxypropionate bi-cycle in photosynthetic green nonsulfur bacteria, two variants of 4-hydroxybutyrate pathways in Crenarchaeota called (4) hydroxypropionate-hydroxybutyrate cycle and (5) dicarboxylate-hydroxybutyrate cycle, and (6) reductive acetyl-CoA pathway in methanogenic bacteria.

## Modules complete in this genome
  Cysteine biosynthesis, serine => cysteine (M00021)
  Formaldehyde assimilation, ribulose monophosphate pathway (M00345)
  Glycolysis, core module involving three-carbon compounds (M00002)
  Glycolysis (Embden-Meyerhof pathway), glucose => pyruvate (M00001)
  Phosphate acetyltransferase-acetate kinase pathway, acetyl-CoA => acetate (M00579)
  Pentose phosphate pathway, archaea, fructose-6P => ribose-5P (M00580)
